One subsystem of model_updatedBiggDatabase (BioSystemsUM/bit-analysis), a genome-scale metabolic model of an organism or community that the file does not name: 824 reactions and 29 genes (part 1 of 4).
The model file names no subsystems; reactions are grouped by the subsystem or pathway that their identifiers have in BiGG, VMH, KEGG or MetaCyc, so a group may be only a fragment of its pathway.

1. gdp_e⇌
   gdp e GDP C10H12N5O11P2 [extracellular space] -> gdp_e_GDP C10H12N5O11P2_C10H12N5O11P2 [outside]

2. nad x⇌nad c
   nad x Nicotinamide adenine dinucleotide [peroxisome/glyoxysome] <-> nad c Nicotinamide adenine dinucleotide [cytosol]

3. nad c⇌nad h
   nad c Nicotinamide adenine dinucleotide [cytosol] <-> nad h Nicotinamide adenine dinucleotide [chloroplast]

4. nad c⇌nad m
   nad c Nicotinamide adenine dinucleotide [cytosol] <-> nad m Nicotinamide adenine dinucleotide [mitochondria]

5. atp c+h2o c+mso3 p→adp c+h c+mso3 c+pi c
   mso3 p Methanesulfonate [periplasm] + atp c ATP C10H12N5O13P3 [cytosol] + h2o c H2O H2O [cytosol] -> pi c Phosphate [cytosol] + adp c ADP C10H12N5O10P2 [cytosol] + h c H+ [cytosol] + mso3 c Methanesulfonate [cytosol]

6. h e+argp e⇌h c+argp c
   h e H+ [extracellular space] + argp e L Arginine phosphate C6H14N4O5P [extracellular space] <-> h c H+ [cytosol] + argp c L Arginine phosphate C6H14N4O5P [cytosol]

7. ac e+h e⇌ac c+h c
   ac e Acetate [extracellular space] + h e H+ [extracellular space] <-> ac c Acetate [cytosol] + h c H+ [cytosol]

8. ac c⇌ac m
   ac c Acetate [cytosol] <-> ac m Acetate [mitochondria]

9. ac p+h p⇌ac c+h c
   h p H+ [periplasm] + ac p Acetate [periplasm] <-> ac c Acetate [cytosol] + h c H+ [cytosol]

10. h p+uri p⇌h c+uri c
   h p H+ [periplasm] + uri p Uridine [periplasm] <-> h c H+ [cytosol] + uri c Uridine [cytosol]

11. h e+inost e⇌h c+inost c
   h e H+ [extracellular space] + inost e Myo-Inositol [extracellular space] <-> h c H+ [cytosol] + inost c Myo-Inositol [cytosol]

12. cytd p+h p⇌cytd c+h c
   cytd p Cytidine [periplasm] + h p H+ [periplasm] <-> h c H+ [cytosol] + cytd c Cytidine [cytosol]

13. na1 c+h e⇌h c+na1 e
   na1 c Sodium [cytosol] + h e H+ [extracellular space] <-> h c H+ [cytosol] + na1 e Sodium [extracellular space]
   Genes: WP_011097794

14. cmp e+h e⇌cmp c+h c
   h e H+ [extracellular space] + cmp e CMP C9H12N3O8P [extracellular space] <-> h c H+ [cytosol] + cmp c CMP C9H12N3O8P [cytosol]

15. cmp c⇌cmp m
   cmp c CMP C9H12N3O8P [cytosol] <-> cmp m CMP C9H12N3O8P [mitochondria]

16. cmp c⇌cmp h
   cmp c CMP C9H12N3O8P [cytosol] <-> cmp h CMP C9H12N3O8P [chloroplast]

17. fuc L p+h p⇌fuc L c+h c
   h p H+ [periplasm] + fuc L p L-Fucose [periplasm] <-> fuc L c L-Fucose [cytosol] + h c H+ [cytosol]
   Genes: WP_011097979 or WP_004089092

18. 2dmmq8 c+4.0h c+nadh c→2dmmql8 c+nad c+3.0h p, EC 1.6.5.3
   4 h c H+ [cytosol] + nadh c Nicotinamide adenine dinucleotide - reduced [cytosol] + 2dmmq8 c 2-Demethylmenaquinone 8 [cytosol] -> 2dmmql8 c 2-Demethylmenaquinol 8 [cytosol] + nad c Nicotinamide adenine dinucleotide [cytosol] + 3 h p H+ [periplasm]

19. h p+k p→h c+k c
   k p Potassium [periplasm] + h p H+ [periplasm] -> h c H+ [cytosol] + k c Potassium [cytosol]
   Genes: WP_004572898

20. 3hpp c+h c→3hpp p+h p
   3hpp c 3-Hydroxypropanoate [cytosol] + h c H+ [cytosol] -> 3hpp p 3-Hydroxypropanoate [periplasm] + h p H+ [periplasm]

21. ala L p+h p→ala L c+h c
   ala L p L-Alanine [periplasm] + h p H+ [periplasm] -> h c H+ [cytosol] + ala L c L-Alanine [cytosol]
   Genes: WP_012382656

22. ala L p+h p⇌ala L c+h c
   ala L p L-Alanine [periplasm] + h p H+ [periplasm] <-> h c H+ [cytosol] + ala L c L-Alanine [cytosol]

23. 2.0h c+so4 c⇌2.0h m+so4 m
   2 h c H+ [cytosol] + so4 c Sulfate [cytosol] <-> 2 h m H+ [mitochondria] + so4 m Sulfate [mitochondria]

24. 5fthf c+h c⇌5fthf m+h m
   h c H+ [cytosol] + 5fthf c 5-Formyltetrahydrofolate [cytosol] <-> 5fthf m 5-Formyltetrahydrofolate [mitochondria] + h m H+ [mitochondria]

25. h c+lys L c⇌h m+lys L m
   h c H+ [cytosol] + lys L c L-Lysine [cytosol] <-> lys L m L-Lysine [mitochondria] + h m H+ [mitochondria]
   Genes: WP_004088324 or WP_012382656 or WP_172632662

26. h c+methf c⇌h m+methf m
   h c H+ [cytosol] + methf c 5,10-Methenyltetrahydrofolate [cytosol] <-> h m H+ [mitochondria] + methf m 5,10-Methenyltetrahydrofolate [mitochondria]

27. 5.0h m+nadh m+q9 m→4.0h c+nad m+q9h2 m
   q9 m Ubiquinone-9 [mitochondria] + 5 h m H+ [mitochondria] + nadh m Nicotinamide adenine dinucleotide - reduced [mitochondria] -> q9h2 m Ubiquinol-9 [mitochondria] + 4 h c H+ [cytosol] + nad m Nicotinamide adenine dinucleotide [mitochondria]

28. 4.0h c+adp m+pi m→atp m+h2o m+3.0h m, EC 3.6.3.14
   4 h c H+ [cytosol] + adp m ADP C10H12N5O10P2 [mitochondria] + pi m Phosphate [mitochondria] -> atp m ATP C10H12N5O13P3 [mitochondria] + h2o m H2O H2O [mitochondria] + 3 h m H+ [mitochondria]

29. h c+nh4 c⇌h m+nh4 m
   h c H+ [cytosol] + nh4 c Ammonium [cytosol] <-> nh4 m Ammonium [mitochondria] + h m H+ [mitochondria]

30. 4.0h c+0.5o2 c+q8h2 c→h2o c+q8 c+4.0h p
   4 h c H+ [cytosol] + q8h2 c Ubiquinol-8 [cytosol] + 0.5 o2 c O2 O2 [cytosol] -> 4 h p H+ [periplasm] + q8 c Ubiquinone-8 [cytosol] + h2o c H2O H2O [cytosol]

31. etha p+h p→etha c+h c
   etha p Ethanolamine [periplasm] + h p H+ [periplasm] -> h c H+ [cytosol] + etha c Ethanolamine [cytosol]

32. etha m⇌etha c
   etha m Ethanolamine [mitochondria] <-> etha c Ethanolamine [cytosol]

33. asp L p+h p⇌asp L c+h c
   asp L p L-Aspartate [periplasm] + h p H+ [periplasm] <-> h c H+ [cytosol] + asp L c L-Aspartate [cytosol]

34. h e+man1p e⇌h c+man1p c
   man1p e D-Mannose 1-phosphate [extracellular space] + h e H+ [extracellular space] <-> h c H+ [cytosol] + man1p c D-Mannose 1-phosphate [cytosol]

35. h p+his L p⇌h c+his L c
   h p H+ [periplasm] + his L p L-Histidine [periplasm] <-> h c H+ [cytosol] + his L c L-Histidine [cytosol]
   Genes: WP_012382656

36. h e+mal L e⇌h c+mal L c
   h e H+ [extracellular space] + mal L e L-Malate [extracellular space] <-> h c H+ [cytosol] + mal L c L-Malate [cytosol]
   Genes: WP_004088662 or WP_004572863 or WP_004087914

37. h e+chor e⇌chor c+h c
   h e H+ [extracellular space] + chor e Chorismate [extracellular space] <-> h c H+ [cytosol] + chor c Chorismate [cytosol]

38. chor c⇌chor h
   chor c Chorismate [cytosol] <-> chor h Chorismate [chloroplast]

39. adp c+pi c+4.0h p⇌atp c+3.0h c+h2o c, EC 3.6.3.14
   pi c Phosphate [cytosol] + adp c ADP C10H12N5O10P2 [cytosol] + 4 h p H+ [periplasm] <-> 3 h c H+ [cytosol] + atp c ATP C10H12N5O13P3 [cytosol] + h2o c H2O H2O [cytosol]

40. 4.0h c+0.5o2 c+mql7 c→h2o c+4.0h e+mqn7 c
   4 h c H+ [cytosol] + mql7_c_Menaquinol 7 C46H66O2 [cytosol] + 0.5 o2 c O2 O2 [cytosol] -> mqn7_c_Menaquinone 7 C46H64O2 [cytosol] + 4 h e H+ [extracellular space] + h2o c H2O H2O [cytosol]

41. h e+raffin e→h c+raffin c
   raffin e Raffinose C18H32O16 [extracellular space] + h e H+ [extracellular space] -> raffin c Raffinose C18H32O16 [cytosol] + h c H+ [cytosol]

42. 3ump e+h e⇌h c+3ump c
   h e H+ [extracellular space] + 3ump e 3 UMP C9H11N2O9P [extracellular space] <-> h c H+ [cytosol] + 3ump c 3 UMP C9H11N2O9P [cytosol]

43. gly e+h e⇌gly c+h c
   h e H+ [extracellular space] + gly e Glycine [extracellular space] <-> h c H+ [cytosol] + gly c Glycine [cytosol]

44. gly p+h p⇌gly c+h c
   gly p Glycine [periplasm] + h p H+ [periplasm] <-> h c H+ [cytosol] + gly c Glycine [cytosol]

45. glu L e+h e⇌glu L c+h c
   glu L e L-Glutamate [extracellular space] + h e H+ [extracellular space] <-> h c H+ [cytosol] + glu L c L-Glutamate [cytosol]
   Genes: WP_004088662 or WP_004572863 or WP_004087914

46. glu L p+h p⇌glu L c+h c
   h p H+ [periplasm] + glu L p L-Glutamate [periplasm] <-> h c H+ [cytosol] + glu L c L-Glutamate [cytosol]
   Genes: WP_004088662 or WP_004572863 or WP_004087914

47. h e+thym e⇌h c+thym c
   h e H+ [extracellular space] + thym e Thymine C5H6N2O2 [extracellular space] <-> h c H+ [cytosol] + thym c Thymine C5H6N2O2 [cytosol]

48. 4.0h c+nadh c+q8 c→nad c+q8h2 c+3.0h p, EC 1.6.5.3
   4 h c H+ [cytosol] + nadh c Nicotinamide adenine dinucleotide - reduced [cytosol] + q8 c Ubiquinone-8 [cytosol] -> nad c Nicotinamide adenine dinucleotide [cytosol] + 3 h p H+ [periplasm] + q8h2 c Ubiquinol-8 [cytosol]

49. mn2 c+h p→h c+mn2 p
   mn2 c Manganese [cytosol] + h p H+ [periplasm] -> h c H+ [cytosol] + mn2 p Manganese [periplasm]
   Genes: WP_004084369

50. h e+pnto R e⇌h c+pnto R c
   pnto R e (R)-Pantothenate [extracellular space] + h e H+ [extracellular space] <-> h c H+ [cytosol] + pnto R c (R)-Pantothenate [cytosol]
   Genes: WP_004088287

51. etoh c+h e⇌h c+etoh e
   etoh c Ethanol [cytosol] + h e H+ [extracellular space] <-> h c H+ [cytosol] + etoh e Ethanol [extracellular space]

52. etoh e⇌etoh c
   etoh e Ethanol [extracellular space] <-> etoh c Ethanol [cytosol]

53. 34hpp c+h c→34hpp m+h m
   h c H+ [cytosol] + 34hpp c 3-(4-Hydroxyphenyl)pyruvate [cytosol] -> h m H+ [mitochondria] + 34hpp m 3-(4-Hydroxyphenyl)pyruvate [mitochondria]

54. h e+pser L e⇌h c+pser L c
   pser L e O-Phospho-L-serine [extracellular space] + h e H+ [extracellular space] <-> pser L c O-Phospho-L-serine [cytosol] + h c H+ [cytosol]

55. h e+fol e⇌h c+fol c
   fol e Folate [extracellular space] + h e H+ [extracellular space] <-> h c H+ [cytosol] + fol c Folate [cytosol]

56. h e+2pglyc e⇌2pglyc c+h c
   h e H+ [extracellular space] + 2pglyc e 2-Phosphoglycolate [extracellular space] <-> h c H+ [cytosol] + 2pglyc c 2-Phosphoglycolate [cytosol]

57. cit e+h e⇌cit c+h c
   h e H+ [extracellular space] + cit e Citrate [extracellular space] <-> h c H+ [cytosol] + cit c Citrate [cytosol]
   Genes: WP_004087924

58. cit c+h p→h c+cit p
   h p H+ [periplasm] + cit c Citrate [cytosol] -> h c H+ [cytosol] + cit p Citrate [periplasm]

59. 2.0h c+mg2 p⇌mg2 c+2.0h p
   2 h c H+ [cytosol] + mg2 p Magnesium [periplasm] <-> mg2 c Magnesium [cytosol] + 2 h p H+ [periplasm]

60. atp c+coa c+ddca p+h p→amp c+ddcacoa c+h c+ppi c
   ddca p Dodecanoate (n-C12:0) [periplasm] + h p H+ [periplasm] + atp c ATP C10H12N5O13P3 [cytosol] + coa c Coenzyme A [cytosol] -> amp c AMP C10H12N5O7P [cytosol] + ddcacoa c Dodecanoyl-CoA (n-C12:0CoA) [cytosol] + h c H+ [cytosol] + ppi c Diphosphate [cytosol]
   Genes: WP_011097553 or WP_004088270

61. 2.0h c+so4 c⇌2.0h e+so4 e
   2 h c H+ [cytosol] + so4 c Sulfate [cytosol] <-> so4 e Sulfate [extracellular space] + 2 h e H+ [extracellular space]
   Genes: WP_011098292

62. h e+ser D e→h c+ser D c
   h e H+ [extracellular space] + ser D e D-Serine [extracellular space] -> h c H+ [cytosol] + ser D c D-Serine [cytosol]

63. h e+hqn e⇌h c+hqn c
   h e H+ [extracellular space] + hqn e Hydroquinone [extracellular space] <-> h c H+ [cytosol] + hqn c Hydroquinone [cytosol]

64. amp e+h e⇌amp c+h c
   amp e AMP C10H12N5O7P [extracellular space] + h e H+ [extracellular space] <-> amp c AMP C10H12N5O7P [cytosol] + h c H+ [cytosol]

65. h p+tyr L p⇌h c+tyr L c
   h p H+ [periplasm] + tyr L p L-Tyrosine [periplasm] <-> tyr L c L-Tyrosine [cytosol] + h c H+ [cytosol]
   Genes: WP_012382656 or WP_172632662

66. h e+man6p e⇌h c+man6p c
   h e H+ [extracellular space] + man6p e D-Mannose 6-phosphate [extracellular space] <-> h c H+ [cytosol] + man6p c D-Mannose 6-phosphate [cytosol]

67. h e+btd RR e⇌h c+btd RR c
   h e H+ [extracellular space] + btd_RR_e_ R R 2 3 Butanediol C4H10O2 [extracellular space] <-> h c H+ [cytosol] + btd_RR_c_ R R 2 3 Butanediol C4H10O2 [cytosol]

68. h p+pyr p⇌h c+pyr c
   pyr p Pyruvate [periplasm] + h p H+ [periplasm] <-> h c H+ [cytosol] + pyr c Pyruvate [cytosol]

69. h p+xtsn p⇌h c+xtsn c
   xtsn p Xanthosine [periplasm] + h p H+ [periplasm] <-> h c H+ [cytosol] + xtsn c Xanthosine [cytosol]

70. gmp e+h e⇌gmp c+h c
   gmp e GMP C10H12N5O8P [extracellular space] + h e H+ [extracellular space] <-> h c H+ [cytosol] + gmp c GMP C10H12N5O8P [cytosol]

71. h e+2hxmp e⇌h c+2hxmp c
   2hxmp e 2 Hydroxymethyl phenol C7H8O2 [extracellular space] + h e H+ [extracellular space] <-> h c H+ [cytosol] + 2hxmp c 2 Hydroxymethyl phenol C7H8O2 [cytosol]

72. 5mtr e+h e⇌5mtr c+h c
   h e H+ [extracellular space] + 5mtr e 5-Methylthio-D-ribose [extracellular space] <-> h c H+ [cytosol] + 5mtr c 5-Methylthio-D-ribose [cytosol]

73. 5mtr c⇌5mtr m
   5mtr c 5-Methylthio-D-ribose [cytosol] <-> 5mtr m 5-Methylthio-D-ribose [mitochondria]

74. 5mtr c+h c→5mtr p+h p
   h c H+ [cytosol] + 5mtr c 5-Methylthio-D-ribose [cytosol] -> 5mtr p 5-Methylthio-D-ribose [periplasm] + h p H+ [periplasm]

75. fum p+2.0h p→fum c+2.0h c
   2 h p H+ [periplasm] + fum p Fumarate [periplasm] -> 2 h c H+ [cytosol] + fum c Fumarate [cytosol]
   Genes: WP_004088662 or WP_004572863 or WP_004087914

76. 3cmp e+h e⇌h c+3cmp c
   h e H+ [extracellular space] + 3cmp e 3 CMP C9H12N3O8P [extracellular space] <-> h c H+ [cytosol] + 3cmp c 3 CMP C9H12N3O8P [cytosol]

77. h e+ump e⇌h c+ump c
   h e H+ [extracellular space] + ump e UMP C9H11N2O9P [extracellular space] <-> h c H+ [cytosol] + ump c UMP C9H11N2O9P [cytosol]

78. 2.0h c+so4 c⇌2.0h h+so4 h
   2 h c H+ [cytosol] + so4 c Sulfate [cytosol] <-> 2 h h H+ [chloroplast] + so4 h Sulfate [chloroplast]

79. h c+nh4 c⇌h h+nh4 h
   h c H+ [cytosol] + nh4 c Ammonium [cytosol] <-> h h H+ [chloroplast] + nh4 h Ammonium [chloroplast]

80. h h+lys L h⇌h c+lys L c
   h h H+ [chloroplast] + lys L h L-Lysine [chloroplast] <-> h c H+ [cytosol] + lys L c L-Lysine [cytosol]
   Genes: WP_004088324 or WP_012382656 or WP_172632662

81. acac e+h e⇌acac c+h c
   h e H+ [extracellular space] + acac e Acetoacetate [extracellular space] <-> h c H+ [cytosol] + acac c Acetoacetate [cytosol]

82. acac c⇌acac m
   acac c Acetoacetate [cytosol] <-> acac m Acetoacetate [mitochondria]

83. h c⇌h x
   h c H+ [cytosol] <-> h x H+ [peroxisome/glyoxysome]

84. h e+citr L e⇌citr L c+h c
   h e H+ [extracellular space] + citr L e L-Citrulline [extracellular space] <-> h c H+ [cytosol] + citr L c L-Citrulline [cytosol]

85. citr L m⇌citr L c
   citr L m L-Citrulline [mitochondria] <-> citr L c L-Citrulline [cytosol]

86. alltn e+h e⇌alltn c+h c
   h e H+ [extracellular space] + alltn e Allantoin [extracellular space] <-> h c H+ [cytosol] + alltn c Allantoin [cytosol]

87. asn L p+h p⇌asn L c+h c
   h p H+ [periplasm] + asn L p L-Asparagine [periplasm] <-> h c H+ [cytosol] + asn L c L-Asparagine [cytosol]
   Genes: WP_012382656 or WP_172632662

88. h p+pacald p⇌h c+pacald c
   pacald p Phenylacetaldehyde [periplasm] + h p H+ [periplasm] <-> h c H+ [cytosol] + pacald c Phenylacetaldehyde [cytosol]

89. h p+phe L p⇌h c+phe L c
   phe L p L-Phenylalanine [periplasm] + h p H+ [periplasm] <-> h c H+ [cytosol] + phe L c L-Phenylalanine [cytosol]
   Genes: WP_012382656 or WP_172632662

90. atp c+h2o c+na1 c←adp c+h c+pi c+na1 e, EC 3.6.3.7, 3.6.3.15
   pi c Phosphate [cytosol] + adp c ADP C10H12N5O10P2 [cytosol] + h c H+ [cytosol] + na1 e Sodium [extracellular space] -> na1 c Sodium [cytosol] + atp c ATP C10H12N5O13P3 [cytosol] + h2o c H2O H2O [cytosol]

91. na1 h+val L h⇌na1 c+val L c
   na1 h Sodium [chloroplast] + val L h L-Valine [chloroplast] <-> na1 c Sodium [cytosol] + val L c L-Valine [cytosol]
   Genes: WP_004088324 or WP_012382656 or WP_172632662

92. val L m+na1 m⇌na1 c+val L c
   val L m L-Valine [mitochondria] + na1 m Sodium [mitochondria] <-> na1 c Sodium [cytosol] + val L c L-Valine [cytosol]
   Genes: WP_004088324 or WP_012382656 or WP_172632662

93. 3amp e+h e⇌h c+3amp c
   3amp e 3 AMP C10H12N5O7P [extracellular space] + h e H+ [extracellular space] <-> h c H+ [cytosol] + 3amp c 3 AMP C10H12N5O7P [cytosol]

94. h p+trp L p⇌h c+trp L c
   h p H+ [periplasm] + trp L p L-Tryptophan [periplasm] <-> h c H+ [cytosol] + trp L c L-Tryptophan [cytosol]
   Genes: WP_012382656

95. h e+pep e⇌h c+pep c
   h e H+ [extracellular space] + pep e Phosphoenolpyruvate [extracellular space] <-> h c H+ [cytosol] + pep c Phosphoenolpyruvate [cytosol]

96. akg p+h p⇌akg c+h c
   h p H+ [periplasm] + akg p 2-Oxoglutarate [periplasm] <-> akg c 2-Oxoglutarate [cytosol] + h c H+ [cytosol]
   Genes: WP_004087678

97. h c+his L c⇌h h+his L h
   h c H+ [cytosol] + his L c L-Histidine [cytosol] <-> h h H+ [chloroplast] + his L h L-Histidine [chloroplast]
   Genes: WP_004088324 or WP_012382656 or WP_172632662

98. h e+pser D e⇌h c+pser D c
   h e H+ [extracellular space] + pser D e D-O-Phosphoserine [extracellular space] <-> h c H+ [cytosol] + pser D c D-O-Phosphoserine [cytosol]

99. h e+6pgc e⇌6pgc c+h c
   h e H+ [extracellular space] + 6pgc e 6-Phospho-D-gluconate [extracellular space] <-> h c H+ [cytosol] + 6pgc c 6-Phospho-D-gluconate [cytosol]

100. 6pgc c+pi m⇌pi c+6pgc m
   pi m Phosphate [mitochondria] + 6pgc c 6-Phospho-D-gluconate [cytosol] <-> pi c Phosphate [cytosol] + 6pgc m 6-Phospho-D-gluconate [mitochondria]

101. 2.0pi c+f6p e→f6p c+2.0pi e
   2 pi c Phosphate [cytosol] + f6p e D-Fructose 6-phosphate [extracellular space] -> 2 pi e Phosphate [extracellular space] + f6p c D-Fructose 6-phosphate [cytosol]

102. atp c+h2o c+pi e→adp c+h c+2.0pi c, EC 3.6.3.27
   pi e Phosphate [extracellular space] + atp c ATP C10H12N5O13P3 [cytosol] + h2o c H2O H2O [cytosol] -> 2 pi c Phosphate [cytosol] + adp c ADP C10H12N5O10P2 [cytosol] + h c H+ [cytosol]

103. dtmp e+h e⇌dtmp c+h c
   dtmp e DTMP C10H13N2O8P [extracellular space] + h e H+ [extracellular space] <-> h c H+ [cytosol] + dtmp c DTMP C10H13N2O8P [cytosol]

104. h e+pyr e⇌h c+pyr c
   h e H+ [extracellular space] + pyr e Pyruvate [extracellular space] <-> h c H+ [cytosol] + pyr c Pyruvate [cytosol]

105. 6.0h c+0.5o2 c+2.0focytcc c→h2o c+4.0h e+2.0ficytcc c, EC 1.9.3.1
   6 h c H+ [cytosol] + 2 focytcc_c_Ferrocytochrome c C42H50FeN8O6S2 [cytosol] + 0.5 o2 c O2 O2 [cytosol] -> 4 h e H+ [extracellular space] + 2 ficytcc_c_Ferricytochrome c C42H50FeN8O6S2 [cytosol] + h2o c H2O H2O [cytosol]

106. h e+pala e→h c+pala c
   h e H+ [extracellular space] + pala e Palatinose C12H22O11 [extracellular space] -> h c H+ [cytosol] + pala c Palatinose C12H22O11 [cytosol]

107. h e+succ e⇌h c+succ c
   h e H+ [extracellular space] + succ e Succinate [extracellular space] <-> h c H+ [cytosol] + succ c Succinate [cytosol]
   Genes: WP_004088662 or WP_004572863 or WP_004087914

108. h e+tmp e⇌h c+tmp c
   h e H+ [extracellular space] + tmp e Trimetaphosphate P3O9 [extracellular space] <-> h c H+ [cytosol] + tmp c Trimetaphosphate P3O9 [cytosol]

109. 3gmp e+h e⇌h c+3gmp c
   3gmp e Guanosine 3 phosphate C10H12N5O8P [extracellular space] + h e H+ [extracellular space] <-> h c H+ [cytosol] + 3gmp c Guanosine 3 phosphate C10H12N5O8P [cytosol]

110. 4.0h c+mqn8 c+nadh c→mql8 c+nad c+3.0h p, EC 1.6.5.3
   4 h c H+ [cytosol] + nadh c Nicotinamide adenine dinucleotide - reduced [cytosol] + mqn8 c Menaquinone 8 [cytosol] -> mql8 c Menaquinol 8 [cytosol] + nad c Nicotinamide adenine dinucleotide [cytosol] + 3 h p H+ [periplasm]

111. atp c+coa c+h p+hdca p→amp c+h c+pmtcoa c+ppi c
   h p H+ [periplasm] + hdca p Hexadecanoate (n-C16:0) [periplasm] + atp c ATP C10H12N5O13P3 [cytosol] + coa c Coenzyme A [cytosol] -> amp c AMP C10H12N5O7P [cytosol] + h c H+ [cytosol] + ppi c Diphosphate [cytosol] + pmtcoa c Palmitoyl-CoA (n-C16:0CoA) [cytosol]
   Genes: WP_011097553 or WP_004088270

112. frulys p+h p→frulys c+h c
   h p H+ [periplasm] + frulys p Fructoselysine [periplasm] -> h c H+ [cytosol] + frulys c Fructoselysine [cytosol]
   Genes: WP_004088324 or WP_012382656

113. cpgn un p+h p→h c+cpgn un e
   h p H+ [periplasm] + cpgn un p Coprogen unloaded (no Fe(III)) [periplasm] -> h c H+ [cytosol] + cpgn un e Coprogen unloaded (no Fe(III)) [extracellular space]

114. cpgn un e⇌
   cpgn un e Coprogen unloaded (no Fe(III)) [extracellular space] -> cpgn_un_e_Coprogen unloaded (no Fe(III))_C35H52N6O13 [outside]

115. h p+rfamp p→h c+rfamp e
   h p H+ [periplasm] + rfamp p Rifampin [periplasm] -> h c H+ [cytosol] + rfamp e Rifampin [extracellular space]

116. cbl1 e+h p→h c+cbl1 p
   cbl1 e Cob(I)alamin [extracellular space] + h p H+ [periplasm] -> h c H+ [cytosol] + cbl1 p Cob(I)alamin [periplasm]

117. atp c+h2o c+cbl1 p→adp c+cbl1 c+h c+pi c, EC 3.6.3.33
   cbl1 p Cob(I)alamin [periplasm] + atp c ATP C10H12N5O13P3 [cytosol] + h2o c H2O H2O [cytosol] -> pi c Phosphate [cytosol] + adp c ADP C10H12N5O10P2 [cytosol] + h c H+ [cytosol] + cbl1 c Cob(I)alamin [cytosol]

118. 2.0pi c+g1p e→g1p c+2.0pi e
   2 pi c Phosphate [cytosol] + g1p e D-Glucose 1-phosphate [extracellular space] -> 2 pi e Phosphate [extracellular space] + g1p c D-Glucose 1-phosphate [cytosol]

119. 6pgc c+pi h⇌pi c+6pgc h
   pi h Phosphate [chloroplast] + 6pgc c 6-Phospho-D-gluconate [cytosol] <-> pi c Phosphate [cytosol] + 6pgc h 6-Phospho-D-gluconate [chloroplast]

120. 2.0pi c+g6p e→g6p c+2.0pi e
   2 pi c Phosphate [cytosol] + g6p e D-Glucose 6-phosphate [extracellular space] -> 2 pi e Phosphate [extracellular space] + g6p c D-Glucose 6-phosphate [cytosol]

121. xu5p D c+pi h⇌pi c+xu5p D h
   xu5p D c D-Xylulose 5-phosphate [cytosol] + pi h Phosphate [chloroplast] <-> pi c Phosphate [cytosol] + xu5p D h D-Xylulose 5-phosphate [chloroplast]

122. ru5p D c+pi h⇌pi c+ru5p D h
   pi h Phosphate [chloroplast] + ru5p D c D-Ribulose 5-phosphate [cytosol] <-> pi c Phosphate [cytosol] + ru5p D h D-Ribulose 5-phosphate [chloroplast]

123. h p+slnt p→h c+slnt c
   h p H+ [periplasm] + slnt p Selenite [periplasm] -> h c H+ [cytosol] + slnt c Selenite [cytosol]

124. gly p+h p→gly c+h c
   gly p Glycine [periplasm] + h p H+ [periplasm] -> h c H+ [cytosol] + gly c Glycine [cytosol]
   Genes: WP_012382656

125. h p+dxyl p→dxyl c+h c
   h p H+ [periplasm] + dxyl p 1-deoxy-D-xylulose [periplasm] -> h c H+ [cytosol] + dxyl c 1-deoxy-D-xylulose [cytosol]

126. fusa p+h p→h c+fusa e
   h p H+ [periplasm] + fusa p Fusidic acid [periplasm] -> h c H+ [cytosol] + fusa e Fusidic acid [extracellular space]

127. fusa_e⇌
   fusa e Fusidic acid [extracellular space] -> fusa_e_Fusidic acid_C31H48O5 [outside]

128. 2.0h p+orot p→2.0h c+orot c
   orot p Orotate C5H3N2O4 [periplasm] + 2 h p H+ [periplasm] -> 2 h c H+ [cytosol] + orot c Orotate C5H3N2O4 [cytosol]
   Genes: WP_004088662 or WP_004572863 or WP_004087914

129. cd2 c+h p→h c+cd2 p
   h p H+ [periplasm] + cd2 c Cadmium [cytosol] -> cd2 p Cadmium [periplasm] + h c H+ [cytosol]
   Genes: WP_004084369

130. ni2 c+h p→h c+ni2 p
   h p H+ [periplasm] + ni2 c Nickel [cytosol] -> h c H+ [cytosol] + ni2 p Nickel [periplasm]
   Genes: WP_004084369

131. atp c+h2o c+ni2 p→adp c+h c+ni2 c+pi c, EC 3.6.3.24
   ni2 p Nickel [periplasm] + atp c ATP C10H12N5O13P3 [cytosol] + h2o c H2O H2O [cytosol] -> pi c Phosphate [cytosol] + adp c ADP C10H12N5O10P2 [cytosol] + h c H+ [cytosol] + ni2 c Nickel [cytosol]

132. h p+ptrc p→h c+ptrc c
   ptrc p Putrescine [periplasm] + h p H+ [periplasm] -> h c H+ [cytosol] + ptrc c Putrescine [cytosol]
   Genes: WP_004088324 or WP_012382656 or WP_172632662

133. ptrc m⇌ptrc c
   ptrc m Putrescine [mitochondria] <-> ptrc c Putrescine [cytosol]

134. ptrc c+agm p⇌agm c+ptrc p
   agm p Agmatine [periplasm] + ptrc c Putrescine [cytosol] <-> ptrc p Putrescine [periplasm] + agm c Agmatine [cytosol]
   Genes: WP_172632662

135. agm c→agm m
   agm c Agmatine [cytosol] -> agm m Agmatine [mitochondria]

136. atp c+h2o c+ptrc p→adp c+h c+pi c+ptrc c, EC 3.6.3.31
   ptrc p Putrescine [periplasm] + atp c ATP C10H12N5O13P3 [cytosol] + h2o c H2O H2O [cytosol] -> pi c Phosphate [cytosol] + adp c ADP C10H12N5O10P2 [cytosol] + h c H+ [cytosol] + ptrc c Putrescine [cytosol]

137. atp c+coa c+h p+hxa p→amp c+h c+hxcoa c+ppi c
   hxa p Hexanoate (n-C6:0) [periplasm] + h p H+ [periplasm] + atp c ATP C10H12N5O13P3 [cytosol] + coa c Coenzyme A [cytosol] -> amp c AMP C10H12N5O7P [cytosol] + h c H+ [cytosol] + hxcoa c Hexanoyl-CoA (n-C6:0CoA) [cytosol] + ppi c Diphosphate [cytosol]
   Genes: WP_011097553 or WP_004088270

138. h p+mn2 p→h c+mn2 c
   h p H+ [periplasm] + mn2 p Manganese [periplasm] -> h c H+ [cytosol] + mn2 c Manganese [cytosol]
   Genes: WP_012382445

139. atp c+coa c+h p+ttdca p→amp c+h c+ppi c+tdcoa c
   ttdca p Tetradecanoate (n-C14:0) [periplasm] + h p H+ [periplasm] + atp c ATP C10H12N5O13P3 [cytosol] + coa c Coenzyme A [cytosol] -> amp c AMP C10H12N5O7P [cytosol] + h c H+ [cytosol] + ppi c Diphosphate [cytosol] + tdcoa c Tetradecanoyl-CoA (n-C14:0CoA) [cytosol]
   Genes: WP_011097553 or WP_004088270

140. h p+xylu L p→h c+xylu L c
   h p H+ [periplasm] + xylu L p L-Xylulose [periplasm] -> xylu L c L-Xylulose [cytosol] + h c H+ [cytosol]

141. h p+salchs4fe e→h c+salchs4fe p
   h p H+ [periplasm] + salchs4fe e Salmochelin-S4-Fe-III [extracellular space] -> h c H+ [cytosol] + salchs4fe p Salmochelin-S4-Fe-III [periplasm]

142. atp c+h2o c+salchs4fe p→adp c+h c+pi c+salchs4fe c
   salchs4fe p Salmochelin-S4-Fe-III [periplasm] + atp c ATP C10H12N5O13P3 [cytosol] + h2o c H2O H2O [cytosol] -> pi c Phosphate [cytosol] + adp c ADP C10H12N5O10P2 [cytosol] + h c H+ [cytosol] + salchs4fe c Salmochelin-S4-Fe-III [cytosol]

143. atp c+coa c+h p+ocdcea p→amp c+h c+odecoa c+ppi c
   ocdcea p Octadecenoate (n-C18:1) [periplasm] + h p H+ [periplasm] + atp c ATP C10H12N5O13P3 [cytosol] + coa c Coenzyme A [cytosol] -> amp c AMP C10H12N5O7P [cytosol] + h c H+ [cytosol] + ppi c Diphosphate [cytosol] + odecoa c Octadecenoyl-CoA (n-C18:1CoA) [cytosol]
   Genes: WP_011097553 or WP_004088270

144. atp c+coa c+h p+hdcea p→amp c+h c+hdcoa c+ppi c
   hdcea p Hexadecenoate (n-C16:1) [periplasm] + h p H+ [periplasm] + atp c ATP C10H12N5O13P3 [cytosol] + coa c Coenzyme A [cytosol] -> amp c AMP C10H12N5O7P [cytosol] + h c H+ [cytosol] + ppi c Diphosphate [cytosol] + hdcoa c Hexadecenoyl-CoA (n-C16:1CoA) [cytosol]
   Genes: WP_011097553 or WP_004088270

145. cpgn un c+h p→h c+cpgn un p
   h p H+ [periplasm] + cpgn un c Coprogen unloaded (no Fe(III)) [cytosol] -> h c H+ [cytosol] + cpgn un p Coprogen unloaded (no Fe(III)) [periplasm]

146. zn2 c+h p→h c+zn2 p
   zn2 c Zinc [cytosol] + h p H+ [periplasm] -> h c H+ [cytosol] + zn2 p Zinc [periplasm]
   Genes: WP_004084369

147. atp c+h2o c+zn2 p→adp c+h c+pi c+zn2 c, EC 3.6.3.5
   zn2 p Zinc [periplasm] + atp c ATP C10H12N5O13P3 [cytosol] + h2o c H2O H2O [cytosol] -> pi c Phosphate [cytosol] + adp c ADP C10H12N5O10P2 [cytosol] + h c H+ [cytosol] + zn2 c Zinc [cytosol]

148. zn2 c+h e+k e→h c+k c+zn2 e
   h e H+ [extracellular space] + zn2 c Zinc [cytosol] + k e Potassium [extracellular space] -> h c H+ [cytosol] + zn2 e Zinc [extracellular space] + k c Potassium [cytosol]
   Genes: WP_004084369

149. k c+h p→h c+k p
   h p H+ [periplasm] + k c Potassium [cytosol] -> h c H+ [cytosol] + k p Potassium [periplasm]
   Genes: WP_011097997

150. atp c+h2o c+zn2 e→adp c+h c+pi c+zn2 c, EC 3.6.3.5
   zn2 e Zinc [extracellular space] + atp c ATP C10H12N5O13P3 [cytosol] + h2o c H2O H2O [cytosol] -> pi c Phosphate [cytosol] + adp c ADP C10H12N5O10P2 [cytosol] + h c H+ [cytosol] + zn2 c Zinc [cytosol]

151. cit e+h e+zn2 e→cit c+h c+zn2 c
   h e H+ [extracellular space] + zn2 e Zinc [extracellular space] + cit e Citrate [extracellular space] -> h c H+ [cytosol] + zn2 c Zinc [cytosol] + cit c Citrate [cytosol]
   Genes: WP_004087924

152. arbtn fe3 e+h p→h c+arbtn fe3 p
   arbtn fe3 e Aerobactin [extracellular space] + h p H+ [periplasm] -> h c H+ [cytosol] + arbtn fe3 p Aerobactin [periplasm]

153. atp c+h2o c+arbtn fe3 p→adp c+arbtn fe3 c+h c+pi c
   arbtn fe3 p Aerobactin [periplasm] + atp c ATP C10H12N5O13P3 [cytosol] + h2o c H2O H2O [cytosol] -> pi c Phosphate [cytosol] + adp c ADP C10H12N5O10P2 [cytosol] + h c H+ [cytosol] + arbtn fe3 c Aerobactin [cytosol]

154. h p+mincyc p→h c+mincyc e
   mincyc p Minocycline [periplasm] + h p H+ [periplasm] -> h c H+ [cytosol] + mincyc e Minocycline [extracellular space]

155. cynt p+h p→cynt c+h c
   h p H+ [periplasm] + cynt p Cyanate [periplasm] -> h c H+ [cytosol] + cynt c Cyanate [cytosol]

156. cynt m⇌cynt c
   cynt m Cyanate [mitochondria] <-> cynt c Cyanate [cytosol]

157. cynt e⇌cynt c
   cynt e Cyanate [extracellular space] <-> cynt c Cyanate [cytosol]

158. cpgn e+h p→h c+cpgn p
   h p H+ [periplasm] + cpgn e Coprogen [extracellular space] -> h c H+ [cytosol] + cpgn p Coprogen [periplasm]

159. atp c+h2o c+cpgn p→adp c+cpgn c+h c+pi c
   cpgn p Coprogen [periplasm] + atp c ATP C10H12N5O13P3 [cytosol] + h2o c H2O H2O [cytosol] -> pi c Phosphate [cytosol] + adp c ADP C10H12N5O10P2 [cytosol] + h c H+ [cytosol] + cpgn c Coprogen [cytosol]

160. fecrm un p+h p→h c+fecrm un e
   h p H+ [periplasm] + fecrm un p Ferrichrome minus Fe(III) [periplasm] -> h c H+ [cytosol] + fecrm un e Ferrichrome minus Fe(III) [extracellular space]

161. fecrm un e⇌
   fecrm un e Ferrichrome minus Fe(III) [extracellular space] -> fecrm_un_e_Ferrichrome minus Fe(III)_C27H42N9O12 [outside]

162. arbtn p+h p→h c+arbtn e
   arbtn p Aerobactin minus Fe3 [periplasm] + h p H+ [periplasm] -> h c H+ [cytosol] + arbtn e Aerobactin minus Fe3 [extracellular space]

163. arbtn_e⇌
   arbtn e Aerobactin minus Fe3 [extracellular space] -> arbtn_e_Aerobactin minus Fe3_C22H33N4O13 [outside]

164. feoxam un p+h p→h c+feoxam un e
   feoxam un p Ferroxamine minus Fe(3) [periplasm] + h p H+ [periplasm] -> h c H+ [cytosol] + feoxam un e Ferroxamine minus Fe(3) [extracellular space]

165. feoxam un e⇌
   feoxam un e Ferroxamine minus Fe(3) [extracellular space] -> feoxam_un_e_Ferroxamine minus Fe(3)_C25H46N6O8 [outside]

166. ala D p+h p→ala D c+h c
   ala D p D-Alanine [periplasm] + h p H+ [periplasm] -> h c H+ [cytosol] + ala D c D-Alanine [cytosol]
   Genes: WP_012382656

167. 23dappa p+h p→23dappa c+h c
   h p H+ [periplasm] + 23dappa p 2,3-diaminopropionate [periplasm] -> h c H+ [cytosol] + 23dappa c 2,3-diaminopropionate [cytosol]

168. atp c+coa c+h p+ocdca p→amp c+h c+ppi c+stcoa c
   h p H+ [periplasm] + ocdca p Octadecanoate (n-C18:0) [periplasm] + atp c ATP C10H12N5O13P3 [cytosol] + coa c Coenzyme A [cytosol] -> amp c AMP C10H12N5O7P [cytosol] + h c H+ [cytosol] + ppi c Diphosphate [cytosol] + stcoa c Stearoyl-CoA (n-C18:0CoA) [cytosol]
   Genes: WP_011097553 or WP_004088270

169. fecrm un c+h p→h c+fecrm un p
   fecrm un c Ferrichrome minus Fe(III) [cytosol] + h p H+ [periplasm] -> h c H+ [cytosol] + fecrm un p Ferrichrome minus Fe(III) [periplasm]

170. arbtn c+h p→h c+arbtn p
   arbtn c Aerobactin minus Fe3 [cytosol] + h p H+ [periplasm] -> h c H+ [cytosol] + arbtn p Aerobactin minus Fe3 [periplasm]

171. 2.0h p+sel p→2.0h c+sel c
   sel p Selenate [periplasm] + 2 h p H+ [periplasm] -> 2 h c H+ [cytosol] + sel c Selenate [cytosol]

172. feoxam un c+h p→h c+feoxam un p
   h p H+ [periplasm] + feoxam un c Ferroxamine minus Fe(3) [cytosol] -> h c H+ [cytosol] + feoxam un p Ferroxamine minus Fe(3) [periplasm]

173. 2.0h p+mal L p→2.0h c+mal L c
   2 h p H+ [periplasm] + mal L p L-Malate [periplasm] -> 2 h c H+ [cytosol] + mal L c L-Malate [cytosol]
   Genes: WP_004088662 or WP_004572863 or WP_004087914

174. oaa c+mal L h⇌mal L c+oaa h
   oaa c Oxaloacetate [cytosol] + mal L h L-Malate [chloroplast] <-> mal L c L-Malate [cytosol] + oaa h Oxaloacetate [chloroplast]

175. mal L c+h p→h c+mal L p
   mal L c L-Malate [cytosol] + h p H+ [periplasm] -> h c H+ [cytosol] + mal L p L-Malate [periplasm]

176. h p+psclys p→h c+psclys c
   psclys p Psicoselysine [periplasm] + h p H+ [periplasm] -> h c H+ [cytosol] + psclys c Psicoselysine [cytosol]
   Genes: WP_004088324 or WP_012382656

177. fe3hox un p+h p→h c+fe3hox un e
   fe3hox un p Fe(III)hydoxamate, unloaded [periplasm] + h p H+ [periplasm] -> h c H+ [cytosol] + fe3hox un e Fe(III)hydoxamate, unloaded [extracellular space]

178. fe3hox un e⇌
   fe3hox un e Fe(III)hydoxamate, unloaded [extracellular space] -> fe3hox_un_e_Fe(III)hydoxamate, unloaded_C9H18O6N3 [outside]

179. h p+ser D p→h c+ser D c
   ser D p D-Serine [periplasm] + h p H+ [periplasm] -> h c H+ [cytosol] + ser D c D-Serine [cytosol]
   Genes: WP_012382656

180. fecrm e+h p→h c+fecrm p
   fecrm e Ferrichrome [extracellular space] + h p H+ [periplasm] -> h c H+ [cytosol] + fecrm p Ferrichrome [periplasm]

181. atp c+h2o c+fecrm p→adp c+fecrm c+h c+pi c, EC 3.6.3.34
   fecrm p Ferrichrome [periplasm] + atp c ATP C10H12N5O13P3 [cytosol] + h2o c H2O H2O [cytosol] -> pi c Phosphate [cytosol] + adp c ADP C10H12N5O10P2 [cytosol] + h c H+ [cytosol] + fecrm c Ferrichrome [cytosol]

182. h p+mmet p→h c+mmet c
   h p H+ [periplasm] + mmet p S-Methyl-L-methionine [periplasm] -> mmet c S-Methyl-L-methionine [cytosol] + h c H+ [cytosol]

183. 2.0h p+mal D p→2.0h c+mal D c
   mal D p D-Malate [periplasm] + 2 h p H+ [periplasm] -> 2 h c H+ [cytosol] + mal D c D-Malate [cytosol]
   Genes: WP_004088662 or WP_004572863 or WP_004087914

184. asp L p+2.0h p→asp L c+2.0h c
   asp L p L-Aspartate [periplasm] + 2 h p H+ [periplasm] -> 2 h c H+ [cytosol] + asp L c L-Aspartate [cytosol]
   Genes: WP_004088662 or WP_004572863 or WP_004087914

185. h p+skm p→h c+skm c
   skm p Shikimate [periplasm] + h p H+ [periplasm] -> h c H+ [cytosol] + skm c Shikimate [cytosol]
   Genes: WP_004087678

186. cm p+h p→h c+cm e
   h p H+ [periplasm] + cm p Chloramphenicol [periplasm] -> h c H+ [cytosol] + cm e Chloramphenicol [extracellular space]

187. h p+inost p→h c+inost c
   inost p Myo-Inositol [periplasm] + h p H+ [periplasm] -> h c H+ [cytosol] + inost c Myo-Inositol [cytosol]

188. 2.0h p+oaa p→2.0h c+oaa c
   oaa p Oxaloacetate [periplasm] + 2 h p H+ [periplasm] -> 2 h c H+ [cytosol] + oaa c Oxaloacetate [cytosol]
   Genes: WP_004088662 or WP_004572863 or WP_004087914

189. fe3hox un c+h p→h c+fe3hox un p
   h p H+ [periplasm] + fe3hox un c Fe(III)hydoxamate, unloaded [cytosol] -> h c H+ [cytosol] + fe3hox un p Fe(III)hydoxamate, unloaded [periplasm]

190. cbi e+h p→h c+cbi p
   h p H+ [periplasm] + cbi e Cobinamide [extracellular space] -> h c H+ [cytosol] + cbi p Cobinamide [periplasm]

191. atp c+h2o c+cbi p→adp c+cbi c+h c+pi c, EC 3.6.3.33
   cbi p Cobinamide [periplasm] + atp c ATP C10H12N5O13P3 [cytosol] + h2o c H2O H2O [cytosol] -> pi c Phosphate [cytosol] + adp c ADP C10H12N5O10P2 [cytosol] + h c H+ [cytosol] + cbi c Cobinamide [cytosol]

192. succ c+h p→h c+succ p
   succ c Succinate [cytosol] + h p H+ [periplasm] -> h c H+ [cytosol] + succ p Succinate [periplasm]

193. 2.0h p+succ p→2.0h c+succ c
   succ p Succinate [periplasm] + 2 h p H+ [periplasm] -> 2 h c H+ [cytosol] + succ c Succinate [cytosol]
   Genes: WP_004088662 or WP_004572863 or WP_004087914

194. met L c+h e→h c+met L e
   h e H+ [extracellular space] + met L c L-Methionine [cytosol] -> h c H+ [cytosol] + met L e L-Methionine [extracellular space]

195. atp c+h2o c+met L e→adp c+h c+met L c+pi c
   met L e L-Methionine [extracellular space] + atp c ATP C10H12N5O13P3 [cytosol] + h2o c H2O H2O [cytosol] -> pi c Phosphate [cytosol] + adp c ADP C10H12N5O10P2 [cytosol] + h c H+ [cytosol] + met L c L-Methionine [cytosol]

196. asp L e+h e→asp L c+h c
   h e H+ [extracellular space] + asp L e L-Aspartate [extracellular space] -> h c H+ [cytosol] + asp L c L-Aspartate [cytosol]

197. h e+2pg e→2pg c+h c
   h e H+ [extracellular space] + 2pg e D-Glycerate 2-phosphate [extracellular space] -> h c H+ [cytosol] + 2pg c D-Glycerate 2-phosphate [cytosol]

198. h e+mn2 e→h c+mn2 c
   h e H+ [extracellular space] + mn2 e Manganese [extracellular space] -> h c H+ [cytosol] + mn2 c Manganese [cytosol]
   Genes: WP_012382445

199. h e+icit e→h c+icit c
   icit e Isocitrate [extracellular space] + h e H+ [extracellular space] -> h c H+ [cytosol] + icit c Isocitrate [cytosol]
   Genes: WP_004087924

200. ca2 e+cit e+h e→ca2 c+cit c+h c
   ca2 e Calcium [extracellular space] + h e H+ [extracellular space] + cit e Citrate [extracellular space] -> h c H+ [cytosol] + ca2 c Calcium [cytosol] + cit c Citrate [cytosol]
   Genes: WP_004087924

201. h e+ribflv e→h c+ribflv c
   h e H+ [extracellular space] + ribflv e Riboflavin C17H20N4O6 [extracellular space] -> h c H+ [cytosol] + ribflv c Riboflavin C17H20N4O6 [cytosol]

202. cgly e+h e→cgly c+h c
   h e H+ [extracellular space] + cgly e Cys Gly C5H10N2O3S [extracellular space] -> h c H+ [cytosol] + cgly c Cys Gly C5H10N2O3S [cytosol]

203. h e+glx e→glx c+h c
   h e H+ [extracellular space] + glx e Glyoxylate [extracellular space] -> h c H+ [cytosol] + glx c Glyoxylate [cytosol]

204. cit e+h e+ni2 e→cit c+h c+ni2 c
   ni2 e Nickel [extracellular space] + h e H+ [extracellular space] + cit e Citrate [extracellular space] -> h c H+ [cytosol] + cit c Citrate [cytosol] + ni2 c Nickel [cytosol]
   Genes: WP_004087924

205. h e+melib e→h c+melib c
   melib e Melibiose C12H22O11 [extracellular space] + h e H+ [extracellular space] -> h c H+ [cytosol] + melib c Melibiose C12H22O11 [cytosol]

Subsystem: Transport